Cardiolipin Biosynthesis CL(16:0/18:2(9Z,12Z)/18:1(9Z)/18:2(9Z,11Z)) (SMP0206549)

Organism: Homo sapiens
Category: Metabolite Pathway / Metabolic

Reactions among these elements:
1. Dihydroxyacetone phosphate + NADH => Glycerol 3-phosphate + NAD; catalyst: Glycerol-3-phosphate dehydrogenase [NAD(+)], cytoplasmic (GPD1)
2. LysoPA(16:0/0:0) + Linoleoyl-CoA => PA(16:0/18:2(9Z,12Z)) + Coenzyme A; catalyst: 1-Acyl-sn-glycerol-3-phosphate acyltransferase epsilon (AGPAT5)
3. Cytidine triphosphate + PA(16:0/18:2(9Z,12Z)) => Pyrophosphate + CDP-DG(16:0/18:2(9Z,12Z)); catalyst: Phosphatidate cytidylyltransferase 2 (CDS2)
4. CDP-DG(16:0/18:2(9Z,12Z)) + Glycerol 3-phosphate => PGP(16:0/18:2(9Z,12Z)) + Cytidine monophosphate; catalyst: CDP-diacylglycerol--glycerol-3-phosphate 3-phosphatidyltransferase, mitochondrial (PGS1)

Proteins:
Glycerol-3-phosphate dehydrogenase [NAD(+)], cytoplasmic (GPD1, P21695); 1-Acyl-sn-glycerol-3-phosphate acyltransferase epsilon (AGPAT5, Q9NUQ2); Phosphatidate cytidylyltransferase 2 (CDS2, O95674); CDP-diacylglycerol--glycerol-3-phosphate 3-phosphatidyltransferase, mitochondrial (PGS1, Q32NB8); Phosphatidylglycerophosphatase and protein-tyrosine phosphatase 1 (PTPMT1, Q8WUK0); Cardiolipin synthase (CRLS1, Q9UJA2); Glycerol-3-phosphate acyltransferase

Genes in the diagram:
GPAM

Metabolites:
CDP-DG(16:0/18:2(9Z,12Z)); Coenzyme A; Cytidine monophosphate; Cytidine triphosphate; Dihydroxyacetone phosphate; Glycerol 3-phosphate; Hydrogen Ion; Linoleoyl-CoA; LysoPA(16:0/0:0); NAD; NADH; PA(16:0/18:2(9Z,12Z)); PG(16:0/16:0); PGP(16:0/18:2(9Z,12Z)); Phosphate; Pyrophosphate; Water

Summary:
Cardiolipin (CL) is an important component of the inner mitochondrial membrane where it constitutes about 20% of the total lipid composition. It is essential for the optimal function of numerous enzymes that are involved in mitochondrial energy metabolism (Wikipedia). Cardiolipin biosynthesis occurs mainly in the mitochondria, but there also exists an alternative synthesis route for CDP-diacylglycerol that takes place in the endoplasmic reticulum. This second route may supplement this pathway. All membrane-localized enzymes are coloured dark green in the image. First, dihydroxyacetone phosphate (or glycerone phosphate) from glycolysis is used by the cytosolic enzyme glycerol-3-phosphate dehydrogenase [NAD(+)] to synthesize sn-glycerol 3-phosphate. Second, the mitochondrial outer membrane enzyme glycerol-3-phosphate acyltransferase esterifies an acyl-group to the sn-1 position of sn-glycerol 3-phosphate to form 1-acyl-sn-glycerol 3-phosphate (lysophosphatidic acid or LPA). Third, the enzyme 1-acyl-sn-glycerol-3-phosphate acyltransferase converts LPA into phosphatidic acid (PA or 1,2-diacyl-sn-glycerol 3-phosphate) by esterifying an acyl-group to the sn-2 position of the glycerol backbone. PA is then transferred to the inner mitochondrial membrane to continue cardiolipin synthesis. Fourth, magnesium-dependent phosphatidate cytidylyltransferase catalyzes the conversion of PA into CDP-diacylglycerol. Fifth, CDP-diacylglycerol--glycerol-3-phosphate 3-phosphatidyltransferase synthesizes phosphatidylglycerophosphate (PGP). Sixth, phosphatidylglycerophosphatase and protein-tyrosine phosphatase dephosphorylates PGP to form phosphatidylglycerol (PG). Last, cardiolipin synthase catalyzes the synthesis of cardiolipin by transferring a phosphatidyl group from a second CDP-diacylglycerol to PG. It requires a divalent metal cation cofactor.

References:
PMID 16678169, PMID 21173190, PMID 22409430, PMID 16460752, PMID 24549054, PMID 7772607, PMID 14702039, PMID 17974005